menaquinol-11 biosynthesis in Isoalcanivorax pacificus
Subsystem of Alcanivorax-pacificus (paromita98/RECONSTRUCTION-OF-GENOME-SCALE-METABOLIC-MODEL), a genome-scale metabolic model of Isoalcanivorax pacificus. It holds 3 reactions and 1 gene.

1. rxn04674, EC 2.1.1.163
   S-Adenosyl-L-methionine + Demethylphylloquinone → H+ + S-Adenosyl-homocysteine + Vitamin K1  (cytosol)
   Genes: NZ_CP004387_1_336391_335642

2. S-adenosylmethione:2-demthylmenaquinole methyltransferase (menaquinone 8), EC 2.1.1.163
   S-Adenosyl-L-methionine + 2-Demethylmenaquinol 8 → H+ + S-Adenosyl-homocysteine + Menaquinol 8  (cytosol)
   Genes: NZ_CP004387_1_336391_335642

3. RXN-9220, EC 2.1.1.163
   S-Adenosyl-L-methionine + 2-[(2E,6E,10E,14E,18E)-3,7,11,15,19,23-hexamethyltetracosa-2,6,10,14,18,22-hexaen-1-yl]naphthalene-1,4-diol → H+ + S-Adenosyl-homocysteine + Menaquinol6  (cytosol)
   Genes: NZ_CP004387_1_336391_335642